Glycine, serine and threonine metabolism in an organism or community that the file does not name
Subsystem of bin9_IDBA_re-assembly_contigs.fa_assembly.RAST.mdl (vicru93/Community-scale-metabolic-modelling-in-AD), a genome-scale metabolic model of an organism or community that the file does not name. It holds 19 reactions and 40 genes.
The model file names no subsystems; reactions are grouped by the subsystem or pathway that their identifiers have in BiGG, VMH, KEGG or MetaCyc, so a group may be only a fragment of its pathway.

1. ATP:L-aspartate 4-phosphotransferase (rxn00337_c0), EC 2.7.2.4
   ATP + L-Aspartate <-> ADP + 4-Phospho-L-aspartate  (cytosol)
   Genes: bin9_IDBA_re-assembly_contigs.fa_assembly.RAST.CDS.362_mRNA and bin9_IDBA_re-assembly_contigs.fa_assembly.RAST.CDS.362

2. L-Aspartate-4-semialdehyde:NADP+ oxidoreductase (phosphorylating) (rxn01643_c0), EC 1.2.1.11
   NADPH + H+ + 4-Phospho-L-aspartate -> NADP + Phosphate + L-Aspartate4-semialdehyde  (cytosol)

3. ATP:(R)-glycerate 3-phosphotransferase (rxn01102_c0), EC 2.7.1.31
   ATP + Glycerate -> ADP + H+ + 3-Phosphoglycerate  (cytosol)
   Genes: bin9_IDBA_re-assembly_contigs.fa_assembly.RAST.CDS.697_mRNA and bin9_IDBA_re-assembly_contigs.fa_assembly.RAST.CDS.697

4. 3-Phospho-D-glycerate:NAD+ 2-oxidoreductase (rxn01101_c0), EC 1.1.1.95
   NAD + 3-Phosphoglycerate <-> NADH + H+ + 3-Phosphonooxypyruvate  (cytosol)
   Genes: bin9_IDBA_re-assembly_contigs.fa_assembly.RAST.CDS.1594 and bin9_IDBA_re-assembly_contigs.fa_assembly.RAST.CDS.1594_mRNA and bin9_IDBA_re-assembly_contigs.fa_assembly.RAST.CDS.1017 and bin9_IDBA_re-assembly_contigs.fa_assembly.RAST.CDS.1017_mRNA and bin9_IDBA_re-assembly_contigs.fa_assembly.RAST.CDS.692 and bin9_IDBA_re-assembly_contigs.fa_assembly.RAST.CDS.692_mRNA

5. Sarcosine:oxygen oxidoreductase (demethylating) (rxn00433_c0), EC 1.5.3.1
   H2O + O2 + Sarcosine -> H2O2 + Glycine + Formaldehyde  (cytosol)
   Genes: bin9_IDBA_re-assembly_contigs.fa_assembly.RAST.CDS.423 and bin9_IDBA_re-assembly_contigs.fa_assembly.RAST.CDS.423_mRNA and bin9_IDBA_re-assembly_contigs.fa_assembly.RAST.CDS.603 and bin9_IDBA_re-assembly_contigs.fa_assembly.RAST.CDS.603_mRNA

6. 5,10-Methylenetetrahydrofolate:glycine hydroxymethyltransferase (rxn00692_c0), EC 2.1.2.1
   H2O + Glycine + 5-10-Methylenetetrahydrofolate <-> L-Serine + Tetrahydrofolate  (cytosol)
   Genes: bin9_IDBA_re-assembly_contigs.fa_assembly.RAST.CDS.714_mRNA and bin9_IDBA_re-assembly_contigs.fa_assembly.RAST.CDS.714

7. L-serine ammonia-lyase (rxn00165_c0), EC 4.3.1.19, 4.3.1.17
   L-Serine -> NH3 + Pyruvate  (cytosol)
   Genes: bin9_IDBA_re-assembly_contigs.fa_assembly.RAST.CDS.613 and bin9_IDBA_re-assembly_contigs.fa_assembly.RAST.CDS.1839 and bin9_IDBA_re-assembly_contigs.fa_assembly.RAST.CDS.614 and bin9_IDBA_re-assembly_contigs.fa_assembly.RAST.CDS.614_mRNA and bin9_IDBA_re-assembly_contigs.fa_assembly.RAST.CDS.613_mRNA

8. S-aminomethyldihydrolipoylprotein:(6S)-tetrahydrofolate aminomethyltransferase (ammonia-forming) (rxn06600_c0), EC 2.1.2.10
   Tetrahydrofolate + S-Aminomethyldihydrolipoylprotein -> NH3 + 5-10-Methylenetetrahydrofolate + Dihydrolipolprotein  (cytosol)
   Genes: bin9_IDBA_re-assembly_contigs.fa_assembly.RAST.CDS.1494_mRNA and bin9_IDBA_re-assembly_contigs.fa_assembly.RAST.CDS.516_mRNA and bin9_IDBA_re-assembly_contigs.fa_assembly.RAST.CDS.516 and bin9_IDBA_re-assembly_contigs.fa_assembly.RAST.CDS.1494

9. glycine:oxygen oxidoreductase (deaminating) (rxn00269_c0), EC 1.4.3.19, 1.4.3.2, 1.4.3.3
   H2O + O2 + Glycine -> NH3 + H2O2 + Glyoxalate  (cytosol)
   Genes: bin9_IDBA_re-assembly_contigs.fa_assembly.RAST.CDS.421_mRNA and bin9_IDBA_re-assembly_contigs.fa_assembly.RAST.CDS.421

10. glycine:lipoylprotein oxidoreductase (decarboxylating and acceptor-aminomethylating) (rxn06377_c0), EC 1.4.4.2
   Glycine + H+ + Lipoylprotein -> CO2 + S-Aminomethyldihydrolipoylprotein  (cytosol)
   Genes: (bin9_IDBA_re-assembly_contigs.fa_assembly.RAST.CDS.200_mRNA and bin9_IDBA_re-assembly_contigs.fa_assembly.RAST.CDS.200) or (bin9_IDBA_re-assembly_contigs.fa_assembly.RAST.CDS.1493_mRNA and bin9_IDBA_re-assembly_contigs.fa_assembly.RAST.CDS.1493)

11. L-threonine acetaldehyde-lyase (glycine-forming) (rxn00541_c0), EC 4.1.2.5
   L-Threonine <-> Glycine + Acetaldehyde  (cytosol)
   Genes: bin9_IDBA_re-assembly_contigs.fa_assembly.RAST.CDS.132_mRNA and bin9_IDBA_re-assembly_contigs.fa_assembly.RAST.CDS.132

12. L-Allothreonine acetaldehyde-lyase (rxn04142_c0), EC 4.1.2.48, 4.1.2.49, 4.1.2.5
   L-Allothreonine <-> Glycine + Acetaldehyde  (cytosol)
   Genes: bin9_IDBA_re-assembly_contigs.fa_assembly.RAST.CDS.132_mRNA and bin9_IDBA_re-assembly_contigs.fa_assembly.RAST.CDS.132

13. Acetyl-CoA:glycine C-acetyltransferase (rxn00274_c0), EC 2.3.1.29
   Acetyl-CoA + Glycine -> CoA + L-2-Amino-acetoacetate  (cytosol)
   Genes: bin9_IDBA_re-assembly_contigs.fa_assembly.RAST.CDS.929_mRNA and bin9_IDBA_re-assembly_contigs.fa_assembly.RAST.CDS.929

14. L-Threonine:NAD+ oxidoreductase (rxn01068_c0), EC 1.1.1.103
   NAD + L-Threonine <-> NADH + H+ + L-2-Amino-acetoacetate  (cytosol)
   Genes: bin9_IDBA_re-assembly_contigs.fa_assembly.RAST.CDS.1102

15. Succinyl-CoA:glycine C-succinyl-transferase(decarboxylating) (rxn00599_c0), EC 2.3.1.37
   Glycine + H+ + Succinyl-CoA -> CoA + CO2 + 5-Aminolevulinate  (cytosol)

16. choline dehydrogenase (rxn10770_c0), EC 1.1.1.1
   NAD + Choline <-> NADH + H+ + Betaine aldehyde  (cytosol)
   Genes: bin9_IDBA_re-assembly_contigs.fa_assembly.RAST.CDS.432 and bin9_IDBA_re-assembly_contigs.fa_assembly.RAST.CDS.1178_mRNA and bin9_IDBA_re-assembly_contigs.fa_assembly.RAST.CDS.1178 and bin9_IDBA_re-assembly_contigs.fa_assembly.RAST.CDS.432_mRNA

17. p-Cumic alcohol:NADP+ oxidoreductase (rxn01868_c0), EC 1.2.1.8
   H2O + NADP + Betaine aldehyde -> BET + NADPH + 2 H+  (cytosol)

18. L-threonine ammonia-lyase (2-oxobutanoate-forming) (rxn00737_c0), EC 4.3.1.19
   L-Threonine -> NH3 + 2-Oxobutyrate  (cytosol)

19. S-Adenosyl-L-methionine:glycine N-methyltransferase (rxn00270_c0), EC 2.1.1.20, 2.1.1.162, 2.1.1.156
   S-Adenosyl-homocysteine + H+ + Sarcosine -> S-Adenosyl-L-methionine + Glycine  (cytosol)

Genes: bin9_IDBA_re-assembly_contigs.fa_assembly.RAST.CDS.613, bin9_IDBA_re-assembly_contigs.fa_assembly.RAST.CDS.1839, bin9_IDBA_re-assembly_contigs.fa_assembly.RAST.CDS.614, bin9_IDBA_re-assembly_contigs.fa_assembly.RAST.CDS.614_mRNA, bin9_IDBA_re-assembly_contigs.fa_assembly.RAST.CDS.613_mRNA, bin9_IDBA_re-assembly_contigs.fa_assembly.RAST.CDS.362_mRNA, bin9_IDBA_re-assembly_contigs.fa_assembly.RAST.CDS.362, bin9_IDBA_re-assembly_contigs.fa_assembly.RAST.CDS.697_mRNA, bin9_IDBA_re-assembly_contigs.fa_assembly.RAST.CDS.697, bin9_IDBA_re-assembly_contigs.fa_assembly.RAST.CDS.714_mRNA, bin9_IDBA_re-assembly_contigs.fa_assembly.RAST.CDS.714, bin9_IDBA_re-assembly_contigs.fa_assembly.RAST.CDS.421_mRNA, bin9_IDBA_re-assembly_contigs.fa_assembly.RAST.CDS.421, bin9_IDBA_re-assembly_contigs.fa_assembly.RAST.CDS.423, bin9_IDBA_re-assembly_contigs.fa_assembly.RAST.CDS.423_mRNA, bin9_IDBA_re-assembly_contigs.fa_assembly.RAST.CDS.603, bin9_IDBA_re-assembly_contigs.fa_assembly.RAST.CDS.603_mRNA, bin9_IDBA_re-assembly_contigs.fa_assembly.RAST.CDS.200_mRNA, bin9_IDBA_re-assembly_contigs.fa_assembly.RAST.CDS.200, bin9_IDBA_re-assembly_contigs.fa_assembly.RAST.CDS.1493_mRNA, bin9_IDBA_re-assembly_contigs.fa_assembly.RAST.CDS.1493, bin9_IDBA_re-assembly_contigs.fa_assembly.RAST.CDS.1594, bin9_IDBA_re-assembly_contigs.fa_assembly.RAST.CDS.1594_mRNA, bin9_IDBA_re-assembly_contigs.fa_assembly.RAST.CDS.1017, bin9_IDBA_re-assembly_contigs.fa_assembly.RAST.CDS.1017_mRNA, bin9_IDBA_re-assembly_contigs.fa_assembly.RAST.CDS.692, bin9_IDBA_re-assembly_contigs.fa_assembly.RAST.CDS.692_mRNA, bin9_IDBA_re-assembly_contigs.fa_assembly.RAST.CDS.1494_mRNA, bin9_IDBA_re-assembly_contigs.fa_assembly.RAST.CDS.516_mRNA, bin9_IDBA_re-assembly_contigs.fa_assembly.RAST.CDS.516, bin9_IDBA_re-assembly_contigs.fa_assembly.RAST.CDS.1494, bin9_IDBA_re-assembly_contigs.fa_assembly.RAST.CDS.1102, bin9_IDBA_re-assembly_contigs.fa_assembly.RAST.CDS.132_mRNA, bin9_IDBA_re-assembly_contigs.fa_assembly.RAST.CDS.132, bin9_IDBA_re-assembly_contigs.fa_assembly.RAST.CDS.432, bin9_IDBA_re-assembly_contigs.fa_assembly.RAST.CDS.1178_mRNA, bin9_IDBA_re-assembly_contigs.fa_assembly.RAST.CDS.1178, bin9_IDBA_re-assembly_contigs.fa_assembly.RAST.CDS.432_mRNA, bin9_IDBA_re-assembly_contigs.fa_assembly.RAST.CDS.929_mRNA, bin9_IDBA_re-assembly_contigs.fa_assembly.RAST.CDS.929